One subsystem of Scerevisiae_iND750 (cnapy-org/metabolic-pathway-maps), a genome-scale metabolic model of an organism or community that the file does not name: 4 reactions.
The model file names no subsystems; reactions are grouped by the subsystem or pathway that their identifiers have in BiGG, VMH, KEGG or MetaCyc, so a group may be only a fragment of its pathway.

1. Hydroxymethylglutaryl CoA synthase, EC 2.3.3.10
   CoA + H+ + Hydroxymethylglutaryl-CoA <=> Acetoacetyl-CoA + Acetyl-CoA + H2O  (cytosol)

2. Squalene epoxidase, endoplasmic reticular (NADP), EC 1.14.13.132, 1.14.14.17, 1.14.99.7
   H+ + NADPH + O2 + Squalene => (S)-Squalene-2,3-epoxide + H2O + NADP+  (endoplasmicReticulum)

3. Hydroxymethylglutaryl CoA synthase, mitochondrial, EC 2.3.3.10
   CoA + H+ + Hydroxymethylglutaryl-CoA <=> Acetoacetyl-CoA + Acetyl-CoA + H2O  (mitochondria)

4. cytochrome P450 lanosterol 14-alpha-demethylase (NADP)
   2 H+ + Lanosterol + 3 NADPH + 3 O2 => 4,4-dimethylcholesta-8,14,24-trienol + Formate + 4 H2O + 3 NADP+  (cytosol)

Subsystem: Cholesterol metabolism